One subsystem of KBase model GCF_000153485.2, a genome-scale metabolic model of Psychroflexus torquis ATCC 700755: 4 reactions and 8 genes.
The model file names no subsystems; reactions are grouped by the subsystem or pathway that their identifiers have in BiGG, VMH, KEGG or MetaCyc, so a group may be only a fragment of its pathway.

reaction | equation | compartment | EC | gene rule | PMID
3-Hydroxypropionyl-CoA hydro-lyase | 3-Hydroxypropanoyl-CoA ⇌ H2O + Acrylyl-CoA | cytosol | 4.2.1.116, 4.2.1.17 | P700755_RS09625 and P700755_RS03725 | -
L-aspartate 1-carboxy-lyase (beta-alanine-forming) | L-Aspartate + H+ → CO2 + beta-Alanine | cytosol | 4.1.1.11, 4.1.1.15 | P700755_RS07095 | -
3-aminopropanal:NAD+ oxidoreductase | NADH + 2 H+ + beta-Alanine ⇌ H2O + NAD + 3-Aminopropanal | cytosol | 1.2.1.-, 1.2.1.19, 1.2.1.3 | P700755_RS13035 and P700755_RS00795 and P700755_RS16255 and P700755_RS08095 | -
(R)-Pantoate:beta-alanine ligase (AMP-forming) | ATP + beta-Alanine + Pantoate → PPi + AMP + 2 H+ + PAN | cytosol | 6.3.2.1 | P700755_RS07090 | -

Subsystem: beta-Alanine metabolism